AGORA2 Acinetobacter baumannii NIPH 190: Ubiquinone and other terpenoid-quinone biosynthesis
Organism: Acinetobacter baumannii NIPH 190
19 reactions and 8 genes.

reaction | equation | compartment | EC | gene rule | PMID
2OMMBOX: oxidoreductase | 2-Octaprenyl-3-methyl-6-methoxy-1,4-benzoquinone + Nicotinamide adenine dinucleotide phosphate - reduced + O2 -> Water + Nicotinamide adenine dinucleotide phosphate + 2-Octaprenyl-3-methyl-5-hydroxy-6-methoxy-1,4-benzoquinone | cytosol | 1.14.13.- | 1217640.3.2634_16.peg | -
AMMQT8r: S-adenosylmethione:2-demthylmenaquinone methyltransferase (menaquinone 8) | 2-Demethylmenaquinone 8 + S-Adenosyl-L-methionine <-> S-Adenosyl-L-homocysteine + proton + Menaquinone 8 | cytosol | - | 1217640.3.3308.peg | -
CHRPL: Chorismate pyruvate lyase | chorismate -> 4-hydroxybenzoate + Pyruvate | cytosol | 4.1.3.40 | 1217640.3.1197_1.peg | -
HBZOPT: Hydroxybenzoate octaprenyltransferase | 4-hydroxybenzoate + all-trans-Octaprenyl diphosphate -> 3-Octaprenyl-4-hydroxybenzoate + Diphosphate | cytosol | 2.5.1.39 | 1217640.3.1198_4.peg | -
OPHBDC: Octaprenyl-hydroxybenzoate decarboxylase | 3-Octaprenyl-4-hydroxybenzoate + proton -> 2-Octaprenylphenol + Carbon dioxide | cytosol | 4.1.1.- | 1217640.3.3305_7.peg | -
OPHHX3: 2-Octaprenylphenol hydroxylase (anaerobic) | 2-Octaprenylphenol + 2 ATP + 3 Water + Nicotinamide adenine dinucleotide -> 2-Octaprenyl-6-hydroxyphenol + 2 ADP + 3 proton + Nicotinamide adenine dinucleotide - reduced + 2 hydrogenphosphate | cytosol | - | - | -
OHPHM: 2-octaprenyl-6-hydroxyphenol methylase | 2-Octaprenyl-6-hydroxyphenol + S-Adenosyl-L-methionine -> 2-Octaprenyl-6-methoxyphenol + S-Adenosyl-L-homocysteine + proton | cytosol | 2.1.1.222, 2.1.1.64 | F962_RS22790 | -
2OMPHH: 2-octaprenyl-6-methoxyphenol hydroxylase | 2-Octaprenyl-6-methoxyphenol + O2 -> 2-Octaprenyl-6-methoxy-1,4-benzoquinone + Water | cytosol | 1.14.13.- | 1217640.3.2635.peg | -
OMPHHX3: 2-octaprenyl-6-methoxyphenol hydroxylase (anaerobic) | 2-Octaprenyl-6-methoxyphenol + 2 ATP + 3 Water + Nicotinamide adenine dinucleotide -> 2-Octaprenyl-6-methoxy-1,4-benzoquinol + 2 ADP + 3 proton + Nicotinamide adenine dinucleotide - reduced + 2 hydrogenphosphate | cytosol | 1.14.13.- | - | -
OMBZLM: 2-Octaprenyl-6-methoxy-benzoquinol methylase | 2-Octaprenyl-6-methoxy-1,4-benzoquinol + S-Adenosyl-L-methionine -> 2-Octaprenyl-3-methyl-6-methoxy- 1,4-benzoquinol + S-Adenosyl-L-homocysteine + proton | cytosol | 2.1.1.201 | - | -
OMMBLHX3: 2-Octaprenyl-3-methyl-6-methoxy-1,4-benzoquinol hydroxylase (anaerobic) | 2-Octaprenyl-3-methyl-6-methoxy- 1,4-benzoquinol + 2 ATP + 3 Water + Nicotinamide adenine dinucleotide -> 2-Octaprenyl-3-methyl-5-hydroxy-6-methoxy-1,4-benzoquinol + 2 ADP + 3 proton + Nicotinamide adenine dinucleotide - reduced + 2 hydrogenphosphate | cytosol | 1.14.13.- | - | -
DMQMT: 3-Dimethylubiquinonol 3-methyltransferase | 2-Octaprenyl-3-methyl-5-hydroxy-6-methoxy-1,4-benzoquinol + S-Adenosyl-L-methionine -> S-Adenosyl-L-homocysteine + proton + Ubiquinol-8 | cytosol | 2.1.1.64 | - | -
2S6HCC: 2 succinyl 6 hydroxy 2 4 cyclohexadiene 1 carboxylate synthase | 2-Oxoglutarate + proton + Isochorismate <-> 2-Succinyl-6-hydroxy-2,4-cyclohexadiene-1-carboxylate + Carbon dioxide + Pyruvate | cytosol | 4.2.99.20, 2.2.1.9 | - | -
SUCBZS: O-succinylbenzoate-CoA synthase | 2-Succinyl-6-hydroxy-2,4-cyclohexadiene-1-carboxylate -> Water + o-Succinylbenzoate | cytosol | 4.2.1.- | - | -
SUCBZL: o-succinylbenzoate-CoA ligase | ATP + Coenzyme A + o-Succinylbenzoate -> AMP + Diphosphate + O-Succinylbenzoyl-CoA | cytosol | 6.2.1.26 | - | -
NPHS: naphthoate synthase | O-Succinylbenzoyl-CoA -> Coenzyme A + 1,4-Dihydroxy-2-naphthoate | cytosol | 4.1.3.36 | - | -
DHNAOT4: 1,4-dihydroxy-2-naphthoate octaprenyltransferase | 1,4-Dihydroxy-2-naphthoate + proton + all-trans-Octaprenyl diphosphate -> 2-Demethylmenaquinol 8 + Carbon dioxide + Diphosphate | cytosol | 2.5.1.74 | - | -
AMMQLT8: S-adenosylmethione:2-demthylmenaquinole methyltransferase (menaquinone 8) | 2-Demethylmenaquinol 8 + S-Adenosyl-L-methionine -> S-Adenosyl-L-homocysteine + proton + Menaquinol 8 | cytosol | 2.1.1.163 | - | -
ICHORS: isochorismate synthase | chorismate <-> Isochorismate | cytosol | 5.4.99.6 | F962_RS10905 | -

Genes: 1217640.3.2634_16.peg, 1217640.3.2635.peg, 1217640.3.3308.peg, 1217640.3.1197_1.peg, 1217640.3.1198_4.peg, F962_RS10905, F962_RS22790, 1217640.3.3305_7.peg